One subsystem of mitocore_updated_15_04 (prashantbajpai/metabolic-model-of-mitochondria), a genome-scale metabolic model of Homo sapiens: 29 reactions.
The model file names no subsystems; reactions are grouped by the subsystem or pathway that their identifiers have in BiGG, VMH, KEGG or MetaCyc, so a group may be only a fragment of its pathway.

1. Lactosylceramide 4-Alpha-Galactosyltransferase
   Galactosyl glucosyl ceramide + UDPgalactose => H + Trihexosyl ceramide (homo sapiens) + UDP C9H11N2O12P2  (cytosol)

2. Serine C-Palmitoyltransferase, EC 2.3.1.50
   H + Palmitoyl-CoA + L-Serine => 3 Dehydrosphinganine C18H38NO2 + CO2 + CoA  (cytosol)

3. 3-Dehydrosphinganine Reductase, EC 1.1.1.102
   3 Dehydrosphinganine C18H38NO2 + H + NADPH => NADP + Sphinganine C18H40NO2  (cytosol)

4. Dihydrosphingosine N-Acyltransferase
   Rtotalcoa c + Sphinganine C18H40NO2 => CoA + Dihydroceramide (homo sapiens) + H  (cytosol)

5. Dihydroceramide Desaturase
   Dihydroceramide (homo sapiens) + NADP => Ceramide (homo sapiens) + H + NADPH  (cytosol)

6. Ceramide Kinase
   ATP + Ceramide (homo sapiens) => ADP + Ceramide 1-phosphate + H  (cytosol)

7. Phosphatidate Phosphatase
   Ceramide 1-phosphate + H2O => Ceramide (homo sapiens) + Orthophosphate  (cytosol)

8. Sphingomyelin Synthase (Homo Sapiens)
   Ceramide (homo sapiens) + Phosphatidylcholine => Diacylglycerol (homo sapiens) + Sphingomyelin (homo sapiens)  (cytosol)

9. Sphingomyelin Deacylase
   H2O + Sphingomyelin (homo sapiens) => Rtotal c + Sphingosylphosphorylcholine (homo sapiens)  (cytosol)

10. Sphingomyelinase
   H2O + Sphingosylphosphorylcholine (homo sapiens) => Choline phosphate C5H13NO4P + H + Sphingosine cytosol  (cytosol)

11. S-Adenosyl-L-Methionine:Phosphodimethylethanolamine N-Methyltransferase, EC 2.1.1.103
   Phosphodimethylethanolamine + S-Adenosyl-L-methionine <=> S-Adenosyl-L-homocysteine + Choline phosphate C5H13NO4P  (cytosol)

12. S-Adenosyl-L-Methionine:Methylethanolamine Phosphate N-Methyltransferase, EC 2.1.1.103
   N-methylethanolaminium phosphate(1-) + S-Adenosyl-L-methionine <=> Phosphodimethylethanolamine + S-Adenosyl-L-homocysteine + 2 H  (cytosol)

13. Sphingosine Kinase 2, EC 2.7.1.91
   ATP + Sphingosine cytosol => ADP + H + Sphingosine 1-phosphate  (cytosol)

14. Sphinganine-1-Phosphate Palmitaldehyde-Lyase Sphingolipid Metabolism
   Sphingosine 1-phosphate => Hexadecenal + Ethanolamine phosphate C2H7NO4P  (cytosol) Closed in the default model.

15. Hexadecanal:NADP+ Delta2-Oxidoreductase
   Hexadecenal + H + NADPH => Hexadecanal C16H32O + NADP  (cytosol) Closed in the default model.

16. Phosphatidate Phosphatase
   H2O + Sphingosine 1-phosphate => Orthophosphate + Sphingosine cytosol  (cytosol)

17. Sphingomyelin Phosphodiesterase
   H2O + Sphingomyelin (homo sapiens) => Choline phosphate C5H13NO4P + Ceramide (homo sapiens) + H  (cytosol)

18. Sphingosine N-Acyltransferase
   CoA + Ceramide (homo sapiens) + H => Acyl Coenzyme A-Ld-Sm-Pool + Sphingosine cytosol  (cytosol)

19. Sphingosine N-Acyltransferase
   Acyl Coenzyme A-Ld-Sm-Pool + Sphinganine C18H40NO2 => CoA + Dihydroceramide (homo sapiens) + H  (cytosol)

20. Ceramidase
   Dihydroceramide (homo sapiens) + H2O + H <=> Fatty-Acid-Ld-Sm-Pool + Sphinganine C18H40NO2  (cytosol)

21. Sphingolipid Long Chain Base Kinase (Sphinganine), EC 2.7.1.91
   ATP + Sphinganine C18H40NO2 => ADP + H + Sphinganine 1 phosphate C18H39NO5P  (cytosol)

22. 3-Sn-Phosphatidate Phosphohydrolase Sphingolipid Metabolism
   H2O + Sphinganine 1 phosphate C18H39NO5P => Orthophosphate + Sphinganine C18H40NO2  (cytosol)

23. Ceramide Glucosyltransferase
   Ceramide (homo sapiens) + UDPglucose => Glucocerebroside (homo sapiens) + H + UDP C9H11N2O12P2  (cytosol)

24. Glucosylceramidase
   Glucocerebroside (homo sapiens) + H2O => Ceramide (homo sapiens) + D-Glucose  (cytosol)

25. Sialidase, Cytosol (Neu2)
   GD1a (homo sapiens) + H2O => N-Acetylneuraminate + Ganglioside GM1 (homo sapiens)  (cytosol)

26. Sialidase, Cytosol (Neu2)
   Ganglioside GM1 (homo sapiens) + H2O => N-Acetylneuraminate + GA1 (homo sapiens)  (cytosol)

27. Sialidase, Cytosol (Neu2)
   GT1b (homo sapiens) + H2O => N-Acetylneuraminate + GD1b (homo sapiens)  (cytosol)

28. Sialidase, Cytosol (Neu2)
   GD1b (homo sapiens) + H2O => N-Acetylneuraminate + Ganglioside GM1 (homo sapiens)  (cytosol)

29. Sialidase, Cytosol (Neu2)
   Ganglioside GM2 (homo sapiens) + H2O => N-Acetylneuraminate + GA2 (homo sapiens)  (cytosol)

Subsystem: Sphingolipid metabolism